Transport in Carnobacterium maltaromaticum (part 1 of 2)
Subsystem of Carnobacterium_maltaromaticum_A35_bc79_testmultiplegenomes (TheMEMOLab/SalmonMicrobialGenomeAtlas_SMGA), a genome-scale metabolic model of Carnobacterium maltaromaticum. It holds 121 reactions and 253 genes.
The model file names no subsystems; reactions are grouped by the subsystem or pathway that their identifiers have in BiGG, VMH, KEGG or MetaCyc, so a group may be only a fragment of its pathway.

1. trehalose transport via PEP Pyr PTS
   Trehalose [extracellular space] + Phosphoenolpyruvate [cytosol] <-> Pyruvate [cytosol] + Alpha,alpha'-Trehalose 6-phosphate [cytosol]
   Genes: (Carnobacterium_maltaromaticum_A35_bc79__testmultiplegenomes.RAST.CDS.4279 or Carnobacterium_maltaromaticum_A35_bc79__testmultiplegenomes.RAST.CDS.4278) or (Carnobacterium_maltaromaticum_A35_bc79__testmultiplegenomes.RAST.CDS.4279 or Carnobacterium_maltaromaticum_A35_bc79__testmultiplegenomes.RAST.CDS.4278) or Carnobacterium_maltaromaticum_A35_bc79__testmultiplegenomes.RAST.CDS.2748

2. N Acetyl D glucosamine transport via PEP Pyr PTS
   N-Acetyl-D-glucosamine [extracellular space] + Phosphoenolpyruvate [cytosol] <-> Pyruvate [cytosol] + N-Acetyl-D-glucosamine 6-phosphate [cytosol]
   Genes: Carnobacterium_maltaromaticum_A35_bc79__testmultiplegenomes.RAST.CDS.2748

3. arbutin transport via PEP Pyr PTS
   Arbutin [extracellular space] + Phosphoenolpyruvate [cytosol] <-> Pyruvate [cytosol] + Arbutin 6-phosphate [cytosol]
   Genes: Carnobacterium_maltaromaticum_A35_bc79__testmultiplegenomes.RAST.CDS.2748

4. cellobiose transport via PEP Pyr PTS
   Cellobiose [extracellular space] + Phosphoenolpyruvate [cytosol] <-> Pyruvate [cytosol] + 6-Phospho-beta-D-glucosyl-(1,4)-D-glucose [cytosol]
   Genes: (Carnobacterium_maltaromaticum_A35_bc79__testmultiplegenomes.RAST.CDS.3781 or Carnobacterium_maltaromaticum_A35_bc79__testmultiplegenomes.RAST.CDS.2943 or Carnobacterium_maltaromaticum_A35_bc79__testmultiplegenomes.RAST.CDS.226 or Carnobacterium_maltaromaticum_A35_bc79__testmultiplegenomes.RAST.CDS.2945 or Carnobacterium_maltaromaticum_A35_bc79__testmultiplegenomes.RAST.CDS.3319 or Carnobacterium_maltaromaticum_A35_bc79__testmultiplegenomes.RAST.CDS.3622 or Carnobacterium_maltaromaticum_A35_bc79__testmultiplegenomes.RAST.CDS.2944 or Carnobacterium_maltaromaticum_A35_bc79__testmultiplegenomes.RAST.CDS.3854) or (Carnobacterium_maltaromaticum_A35_bc79__testmultiplegenomes.RAST.CDS.3479 or Carnobacterium_maltaromaticum_A35_bc79__testmultiplegenomes.RAST.CDS.3318 or Carnobacterium_maltaromaticum_A35_bc79__testmultiplegenomes.RAST.CDS.3478 or Carnobacterium_maltaromaticum_A35_bc79__testmultiplegenomes.RAST.CDS.1220 or Carnobacterium_maltaromaticum_A35_bc79__testmultiplegenomes.RAST.CDS.882 or Carnobacterium_maltaromaticum_A35_bc79__testmultiplegenomes.RAST.CDS.3621 or Carnobacterium_maltaromaticum_A35_bc79__testmultiplegenomes.RAST.CDS.3949 or Carnobacterium_maltaromaticum_A35_bc79__testmultiplegenomes.RAST.CDS.3779 or Carnobacterium_maltaromaticum_A35_bc79__testmultiplegenomes.RAST.CDS.3780 or Carnobacterium_maltaromaticum_A35_bc79__testmultiplegenomes.RAST.CDS.224 or Carnobacterium_maltaromaticum_A35_bc79__testmultiplegenomes.RAST.CDS.791 or Carnobacterium_maltaromaticum_A35_bc79__testmultiplegenomes.RAST.CDS.881 or Carnobacterium_maltaromaticum_A35_bc79__testmultiplegenomes.RAST.CDS.3504 or Carnobacterium_maltaromaticum_A35_bc79__testmultiplegenomes.RAST.CDS.2946 or Carnobacterium_maltaromaticum_A35_bc79__testmultiplegenomes.RAST.CDS.1568 or Carnobacterium_maltaromaticum_A35_bc79__testmultiplegenomes.RAST.CDS.165 or Carnobacterium_maltaromaticum_A35_bc79__testmultiplegenomes.RAST.CDS.3853 or Carnobacterium_maltaromaticum_A35_bc79__testmultiplegenomes.RAST.CDS.3771 or Carnobacterium_maltaromaticum_A35_bc79__testmultiplegenomes.RAST.CDS.3461 or Carnobacterium_maltaromaticum_A35_bc79__testmultiplegenomes.RAST.CDS.3620 or Carnobacterium_maltaromaticum_A35_bc79__testmultiplegenomes.RAST.CDS.3950 or Carnobacterium_maltaromaticum_A35_bc79__testmultiplegenomes.RAST.CDS.1219) or (Carnobacterium_maltaromaticum_A35_bc79__testmultiplegenomes.RAST.CDS.3227 or Carnobacterium_maltaromaticum_A35_bc79__testmultiplegenomes.RAST.CDS.2942 or Carnobacterium_maltaromaticum_A35_bc79__testmultiplegenomes.RAST.CDS.795)

5. D fructose transport via PEP Pyr PTS
   D-Fructose [extracellular space] + Phosphoenolpyruvate [cytosol] <-> Pyruvate [cytosol] + D-Fructose 1-phosphate [cytosol]
   Genes: (Carnobacterium_maltaromaticum_A35_bc79__testmultiplegenomes.RAST.CDS.2350 or Carnobacterium_maltaromaticum_A35_bc79__testmultiplegenomes.RAST.CDS.2351) or Carnobacterium_maltaromaticum_A35_bc79__testmultiplegenomes.RAST.CDS.2748 or (Carnobacterium_maltaromaticum_A35_bc79__testmultiplegenomes.RAST.CDS.2350 or Carnobacterium_maltaromaticum_A35_bc79__testmultiplegenomes.RAST.CDS.2351) or (Carnobacterium_maltaromaticum_A35_bc79__testmultiplegenomes.RAST.CDS.2351 or Carnobacterium_maltaromaticum_A35_bc79__testmultiplegenomes.RAST.CDS.2350)

6. Galactitol transport via PEP Pyr PTS
   Galactitol [extracellular space] + Phosphoenolpyruvate [cytosol] <-> Pyruvate [cytosol] + Galactitol 1-phosphate [cytosol]
   Genes: (Carnobacterium_maltaromaticum_A35_bc79__testmultiplegenomes.RAST.CDS.2748 and Carnobacterium_maltaromaticum_A35_bc79__testmultiplegenomes.RAST.CDS.144) or Carnobacterium_maltaromaticum_A35_bc79__testmultiplegenomes.RAST.CDS.145 or Carnobacterium_maltaromaticum_A35_bc79__testmultiplegenomes.RAST.CDS.146

7. D glucosamine transport via PEP Pyr PTS
   D-Glucosamine [extracellular space] + Phosphoenolpyruvate [cytosol] <-> Pyruvate [cytosol] + D-Glucosamine 6-phosphate [cytosol]
   Genes: Carnobacterium_maltaromaticum_A35_bc79__testmultiplegenomes.RAST.CDS.2748

8. maltose transport via PEP Pyr PTS
   Maltose [extracellular space] + Phosphoenolpyruvate [cytosol] <-> Pyruvate [cytosol] + Maltose 6'-phosphate [cytosol]
   Genes: Carnobacterium_maltaromaticum_A35_bc79__testmultiplegenomes.RAST.CDS.2748 or (Carnobacterium_maltaromaticum_A35_bc79__testmultiplegenomes.RAST.CDS.439 or Carnobacterium_maltaromaticum_A35_bc79__testmultiplegenomes.RAST.CDS.440 or Carnobacterium_maltaromaticum_A35_bc79__testmultiplegenomes.RAST.CDS.441) or (Carnobacterium_maltaromaticum_A35_bc79__testmultiplegenomes.RAST.CDS.887 or Carnobacterium_maltaromaticum_A35_bc79__testmultiplegenomes.RAST.CDS.886) or (Carnobacterium_maltaromaticum_A35_bc79__testmultiplegenomes.RAST.CDS.887 or Carnobacterium_maltaromaticum_A35_bc79__testmultiplegenomes.RAST.CDS.886) or (Carnobacterium_maltaromaticum_A35_bc79__testmultiplegenomes.RAST.CDS.439 or Carnobacterium_maltaromaticum_A35_bc79__testmultiplegenomes.RAST.CDS.440 or Carnobacterium_maltaromaticum_A35_bc79__testmultiplegenomes.RAST.CDS.441)

9. D mannose transport via PEP Pyr PTS
   D-Mannose [extracellular space] + Phosphoenolpyruvate [cytosol] <-> Pyruvate [cytosol] + D-Mannose 6-phosphate [cytosol]
   Genes: (Carnobacterium_maltaromaticum_A35_bc79__testmultiplegenomes.RAST.CDS.4319 or Carnobacterium_maltaromaticum_A35_bc79__testmultiplegenomes.RAST.CDS.137 or Carnobacterium_maltaromaticum_A35_bc79__testmultiplegenomes.RAST.CDS.1204 or Carnobacterium_maltaromaticum_A35_bc79__testmultiplegenomes.RAST.CDS.138) or Carnobacterium_maltaromaticum_A35_bc79__testmultiplegenomes.RAST.CDS.2748 or Carnobacterium_maltaromaticum_A35_bc79__testmultiplegenomes.RAST.CDS.4322 or (Carnobacterium_maltaromaticum_A35_bc79__testmultiplegenomes.RAST.CDS.1199 or Carnobacterium_maltaromaticum_A35_bc79__testmultiplegenomes.RAST.CDS.135 or Carnobacterium_maltaromaticum_A35_bc79__testmultiplegenomes.RAST.CDS.134) or (Carnobacterium_maltaromaticum_A35_bc79__testmultiplegenomes.RAST.CDS.135 or Carnobacterium_maltaromaticum_A35_bc79__testmultiplegenomes.RAST.CDS.1201 or Carnobacterium_maltaromaticum_A35_bc79__testmultiplegenomes.RAST.CDS.4321 or Carnobacterium_maltaromaticum_A35_bc79__testmultiplegenomes.RAST.CDS.134) or (Carnobacterium_maltaromaticum_A35_bc79__testmultiplegenomes.RAST.CDS.1203 or Carnobacterium_maltaromaticum_A35_bc79__testmultiplegenomes.RAST.CDS.136 or Carnobacterium_maltaromaticum_A35_bc79__testmultiplegenomes.RAST.CDS.4320 or Carnobacterium_maltaromaticum_A35_bc79__testmultiplegenomes.RAST.CDS.1202) or Carnobacterium_maltaromaticum_A35_bc79__testmultiplegenomes.RAST.CDS.4402

10. mannitol transport via PEP Pyr PTS
   D-Mannitol [extracellular space] + Phosphoenolpyruvate [cytosol] <-> Pyruvate [cytosol] + D-Mannitol 1-phosphate [cytosol]
   Genes: Carnobacterium_maltaromaticum_A35_bc79__testmultiplegenomes.RAST.CDS.2748 or (Carnobacterium_maltaromaticum_A35_bc79__testmultiplegenomes.RAST.CDS.2152 or Carnobacterium_maltaromaticum_A35_bc79__testmultiplegenomes.RAST.CDS.2154 or Carnobacterium_maltaromaticum_A35_bc79__testmultiplegenomes.RAST.CDS.305 or Carnobacterium_maltaromaticum_A35_bc79__testmultiplegenomes.RAST.CDS.2153 or Carnobacterium_maltaromaticum_A35_bc79__testmultiplegenomes.RAST.CDS.304) or (Carnobacterium_maltaromaticum_A35_bc79__testmultiplegenomes.RAST.CDS.304 or Carnobacterium_maltaromaticum_A35_bc79__testmultiplegenomes.RAST.CDS.2153 or Carnobacterium_maltaromaticum_A35_bc79__testmultiplegenomes.RAST.CDS.305 or Carnobacterium_maltaromaticum_A35_bc79__testmultiplegenomes.RAST.CDS.2152 or Carnobacterium_maltaromaticum_A35_bc79__testmultiplegenomes.RAST.CDS.2154) or Carnobacterium_maltaromaticum_A35_bc79__testmultiplegenomes.RAST.CDS.2149

11. salicin transport via PEP Pyr PTS
   Salicin [extracellular space] + Phosphoenolpyruvate [cytosol] <-> Pyruvate [cytosol] + salc6p [cytosol]
   Genes: Carnobacterium_maltaromaticum_A35_bc79__testmultiplegenomes.RAST.CDS.2748

12. sucrose transport via PEP Pyr PTS
   Sucrose [extracellular space] + Phosphoenolpyruvate [cytosol] <-> Pyruvate [cytosol] + Sucrose 6-phosphate [cytosol]
   Genes: Carnobacterium_maltaromaticum_A35_bc79__testmultiplegenomes.RAST.CDS.603 or Carnobacterium_maltaromaticum_A35_bc79__testmultiplegenomes.RAST.CDS.603 or Carnobacterium_maltaromaticum_A35_bc79__testmultiplegenomes.RAST.CDS.2748

13. N acetylmuramate transport via PEP Pyr PTS periplasm
   N-Acetylmuramate [extracellular space] + Phosphoenolpyruvate [cytosol] <-> Pyruvate [cytosol] + N-acetylmuramate 6-phosphate [cytosol]
   Genes: Carnobacterium_maltaromaticum_A35_bc79__testmultiplegenomes.RAST.CDS.851 or Carnobacterium_maltaromaticum_A35_bc79__testmultiplegenomes.RAST.CDS.851

14. Fructose transport via PEP Pyr PTS f6p generating periplasm
   D-Fructose [extracellular space] + Phosphoenolpyruvate [cytosol] <-> Pyruvate [cytosol] + D-Fructose 6-phosphate [cytosol]
   Genes: Carnobacterium_maltaromaticum_A35_bc79__testmultiplegenomes.RAST.CDS.4402

15. D sorbitol transport via PEP Pyr PTS periplasm
   D-Sorbitol [extracellular space] + Phosphoenolpyruvate [cytosol] <-> Pyruvate [cytosol] + D-Sorbitol 6-phosphate [cytosol]
   Genes: Carnobacterium_maltaromaticum_A35_bc79__testmultiplegenomes.RAST.CDS.2748 or Carnobacterium_maltaromaticum_A35_bc79__testmultiplegenomes.RAST.CDS.931

16. phosphate transporting ATPase, EC 3.6.3.27, 3.A.1.7.-, 7.3.2.1
   ATP [cytosol] + H2O [cytosol] + Phosphate [extracellular space] -> ADP [cytosol] + 2 Phosphate [cytosol] + H+ [cytosol]
   Genes: (Carnobacterium_maltaromaticum_A35_bc79__testmultiplegenomes.RAST.CDS.3124 or Carnobacterium_maltaromaticum_A35_bc79__testmultiplegenomes.RAST.CDS.3125 or Carnobacterium_maltaromaticum_A35_bc79__testmultiplegenomes.RAST.CDS.3123) or Carnobacterium_maltaromaticum_A35_bc79__testmultiplegenomes.RAST.CDS.3122 or (Carnobacterium_maltaromaticum_A35_bc79__testmultiplegenomes.RAST.CDS.3117 or Carnobacterium_maltaromaticum_A35_bc79__testmultiplegenomes.RAST.CDS.3116) or (Carnobacterium_maltaromaticum_A35_bc79__testmultiplegenomes.RAST.CDS.997 or Carnobacterium_maltaromaticum_A35_bc79__testmultiplegenomes.RAST.CDS.180 or Carnobacterium_maltaromaticum_A35_bc79__testmultiplegenomes.RAST.CDS.998 or Carnobacterium_maltaromaticum_A35_bc79__testmultiplegenomes.RAST.CDS.4112 or Carnobacterium_maltaromaticum_A35_bc79__testmultiplegenomes.RAST.CDS.2355 or Carnobacterium_maltaromaticum_A35_bc79__testmultiplegenomes.RAST.CDS.3498 or Carnobacterium_maltaromaticum_A35_bc79__testmultiplegenomes.RAST.CDS.1166 or Carnobacterium_maltaromaticum_A35_bc79__testmultiplegenomes.RAST.CDS.3510 or Carnobacterium_maltaromaticum_A35_bc79__testmultiplegenomes.RAST.CDS.3713 or Carnobacterium_maltaromaticum_A35_bc79__testmultiplegenomes.RAST.CDS.181 or Carnobacterium_maltaromaticum_A35_bc79__testmultiplegenomes.RAST.CDS.177 or Carnobacterium_maltaromaticum_A35_bc79__testmultiplegenomes.RAST.CDS.769 or Carnobacterium_maltaromaticum_A35_bc79__testmultiplegenomes.RAST.CDS.3440 or Carnobacterium_maltaromaticum_A35_bc79__testmultiplegenomes.RAST.CDS.178) or (Carnobacterium_maltaromaticum_A35_bc79__testmultiplegenomes.RAST.CDS.3121 or Carnobacterium_maltaromaticum_A35_bc79__testmultiplegenomes.RAST.CDS.3120)

17. Heme transport via ABC system
   ATP [cytosol] + H2O [cytosol] + Protoheme [extracellular space] <-> ADP [cytosol] + Phosphate [cytosol] + H+ [cytosol] + Protoheme [cytosol]
   Genes: unknown gene

18. ABC type manganese permease complex, EC 3.6.3.35, 3.A.1.15.-, 7.2.2.c
   ATP [cytosol] + H2O [cytosol] + Manganese [extracellular space] -> ADP [cytosol] + Phosphate [cytosol] + H+ [cytosol] + Manganese [cytosol]
   Genes: Carnobacterium_maltaromaticum_A35_bc79__testmultiplegenomes.RAST.CDS.3772 and Carnobacterium_maltaromaticum_A35_bc79__testmultiplegenomes.RAST.CDS.3775 and (Carnobacterium_maltaromaticum_A35_bc79__testmultiplegenomes.RAST.CDS.3773 or Carnobacterium_maltaromaticum_A35_bc79__testmultiplegenomes.RAST.CDS.3774)

19. zinc transport via ABC system, EC 3.A.1.15.-, 7.2.2.s
   ATP [cytosol] + H2O [cytosol] + Zinc [extracellular space] -> ADP [cytosol] + Phosphate [cytosol] + H+ [cytosol] + Zinc [cytosol]
   Genes: Carnobacterium_maltaromaticum_A35_bc79__testmultiplegenomes.RAST.CDS.713 or (Carnobacterium_maltaromaticum_A35_bc79__testmultiplegenomes.RAST.CDS.491 or Carnobacterium_maltaromaticum_A35_bc79__testmultiplegenomes.RAST.CDS.492) or Carnobacterium_maltaromaticum_A35_bc79__testmultiplegenomes.RAST.CDS.490 or (Carnobacterium_maltaromaticum_A35_bc79__testmultiplegenomes.RAST.CDS.489 or Carnobacterium_maltaromaticum_A35_bc79__testmultiplegenomes.RAST.CDS.488)

20. ATP phosphohydrolase polar amino acid importing, EC 3.6.3.21, 7.4.2.1
   ATP [cytosol] + H2O [cytosol] + L-Glutamine [extracellular space] -> ADP [cytosol] + Phosphate [cytosol] + H+ [cytosol] + L-Glutamine [cytosol]
   Genes: (Carnobacterium_maltaromaticum_A35_bc79__testmultiplegenomes.RAST.CDS.1234 or Carnobacterium_maltaromaticum_A35_bc79__testmultiplegenomes.RAST.CDS.1233 or Carnobacterium_maltaromaticum_A35_bc79__testmultiplegenomes.RAST.CDS.681) or Carnobacterium_maltaromaticum_A35_bc79__testmultiplegenomes.RAST.CDS.681

21. TRANS RXNBWI 115637cemaizeexpGLN
   L-Glutamine [extracellular space] + H+ [extracellular space] <-> H+ [cytosol] + L-Glutamine [cytosol]
   Genes: unknown gene

22. ATP phosphohydrolase glycerol 3 phosphate importing, EC 3.6.3.20, 7.6.2.j
   ATP [cytosol] + H2O [cytosol] + Glycerol 3-phosphate [extracellular space] -> ADP [cytosol] + Phosphate [cytosol] + H+ [cytosol] + Glycerol 3-phosphate [cytosol]
   Genes: (Carnobacterium_maltaromaticum_A35_bc79__testmultiplegenomes.RAST.CDS.3636 or Carnobacterium_maltaromaticum_A35_bc79__testmultiplegenomes.RAST.CDS.3635) or Carnobacterium_maltaromaticum_A35_bc79__testmultiplegenomes.RAST.CDS.3632 or Carnobacterium_maltaromaticum_A35_bc79__testmultiplegenomes.RAST.CDS.3633 or Carnobacterium_maltaromaticum_A35_bc79__testmultiplegenomes.RAST.CDS.3634

23. choline transport via ABC system
   ATP [cytosol] + H2O [cytosol] + Choline [extracellular space] -> ADP [cytosol] + Phosphate [cytosol] + H+ [cytosol] + Choline [cytosol]
   Genes: Carnobacterium_maltaromaticum_A35_bc79__testmultiplegenomes.RAST.CDS.3236 or Carnobacterium_maltaromaticum_A35_bc79__testmultiplegenomes.RAST.CDS.1721 or Carnobacterium_maltaromaticum_A35_bc79__testmultiplegenomes.RAST.CDS.1722 or Carnobacterium_maltaromaticum_A35_bc79__testmultiplegenomes.RAST.CDS.1724

24. monosaccharide transporting ATPase, EC 3.6.3.17
   ATP [cytosol] + H2O [cytosol] + D-Ribose [extracellular space] -> ADP [cytosol] + Phosphate [cytosol] + H+ [cytosol] + D-Ribose [cytosol]
   Genes: Carnobacterium_maltaromaticum_A35_bc79__testmultiplegenomes.RAST.CDS.3348 or Carnobacterium_maltaromaticum_A35_bc79__testmultiplegenomes.RAST.CDS.3347 or Carnobacterium_maltaromaticum_A35_bc79__testmultiplegenomes.RAST.CDS.3351 or (Carnobacterium_maltaromaticum_A35_bc79__testmultiplegenomes.RAST.CDS.3350 or Carnobacterium_maltaromaticum_A35_bc79__testmultiplegenomes.RAST.CDS.3349)

25. nonpolar amino acid transporting ATPase, EC 3.6.3.22
   ATP [cytosol] + H2O [cytosol] + L-Leucine [extracellular space] -> ADP [cytosol] + Phosphate [cytosol] + H+ [cytosol] + L-Leucine [cytosol]
   Genes: Carnobacterium_maltaromaticum_A35_bc79__testmultiplegenomes.RAST.CDS.1012 or (Carnobacterium_maltaromaticum_A35_bc79__testmultiplegenomes.RAST.CDS.1014 or Carnobacterium_maltaromaticum_A35_bc79__testmultiplegenomes.RAST.CDS.1013) or (Carnobacterium_maltaromaticum_A35_bc79__testmultiplegenomes.RAST.CDS.1010 or Carnobacterium_maltaromaticum_A35_bc79__testmultiplegenomes.RAST.CDS.1009) or Carnobacterium_maltaromaticum_A35_bc79__testmultiplegenomes.RAST.CDS.1011 or Carnobacterium_maltaromaticum_A35_bc79__testmultiplegenomes.RAST.CDS.1015

26. TRANS RXNBWI 115637cemaizeexpLEU
   H+ [extracellular space] + L-Leucine [extracellular space] <-> H+ [cytosol] + L-Leucine [cytosol]
   Genes: unknown gene

27. putrescine transport via ABC system, EC 3.6.3.31
   ATP [cytosol] + H2O [cytosol] + Putrescine [extracellular space] -> ADP [cytosol] + Phosphate [cytosol] + H+ [cytosol] + Putrescine [cytosol]
   Genes: (Carnobacterium_maltaromaticum_A35_bc79__testmultiplegenomes.RAST.CDS.4120 or Carnobacterium_maltaromaticum_A35_bc79__testmultiplegenomes.RAST.CDS.469) or (Carnobacterium_maltaromaticum_A35_bc79__testmultiplegenomes.RAST.CDS.4118 or Carnobacterium_maltaromaticum_A35_bc79__testmultiplegenomes.RAST.CDS.471 or Carnobacterium_maltaromaticum_A35_bc79__testmultiplegenomes.RAST.CDS.470) or (Carnobacterium_maltaromaticum_A35_bc79__testmultiplegenomes.RAST.CDS.4119 or Carnobacterium_maltaromaticum_A35_bc79__testmultiplegenomes.RAST.CDS.466) or (Carnobacterium_maltaromaticum_A35_bc79__testmultiplegenomes.RAST.CDS.4121 or Carnobacterium_maltaromaticum_A35_bc79__testmultiplegenomes.RAST.CDS.468 or Carnobacterium_maltaromaticum_A35_bc79__testmultiplegenomes.RAST.CDS.467)

28. Transport of putrescine extracellular
   H+ [extracellular space] + Putrescine [extracellular space] <-> H+ [cytosol] + Putrescine [cytosol]
   Genes: unknown gene

29. nonpolar amino acid transporting ATPase, EC 3.6.3.22
   ATP [cytosol] + H2O [cytosol] + L-Valine [extracellular space] -> ADP [cytosol] + Phosphate [cytosol] + H+ [cytosol] + L-Valine [cytosol]
   Genes: Carnobacterium_maltaromaticum_A35_bc79__testmultiplegenomes.RAST.CDS.1012 or (Carnobacterium_maltaromaticum_A35_bc79__testmultiplegenomes.RAST.CDS.1013 or Carnobacterium_maltaromaticum_A35_bc79__testmultiplegenomes.RAST.CDS.1014) or (Carnobacterium_maltaromaticum_A35_bc79__testmultiplegenomes.RAST.CDS.1010 or Carnobacterium_maltaromaticum_A35_bc79__testmultiplegenomes.RAST.CDS.1009) or Carnobacterium_maltaromaticum_A35_bc79__testmultiplegenomes.RAST.CDS.1011 or Carnobacterium_maltaromaticum_A35_bc79__testmultiplegenomes.RAST.CDS.1015

30. TRANS RXNBWI 115637cemaizeexpVAL
   H+ [extracellular space] + L-Valine [extracellular space] <-> H+ [cytosol] + L-Valine [cytosol]
   Genes: unknown gene

31. TRANS RXNAVI 26732cebrachyexpCPD 3609, EC 3.6.3.18, 3.6.3.19, 3.A.1.1.-
   ATP [cytosol] + H2O [cytosol] + Maltose [extracellular space] -> ADP [cytosol] + Phosphate [cytosol] + H+ [cytosol] + Maltose [cytosol]
   Genes: (Carnobacterium_maltaromaticum_A35_bc79__testmultiplegenomes.RAST.CDS.2871 or Carnobacterium_maltaromaticum_A35_bc79__testmultiplegenomes.RAST.CDS.2872 or Carnobacterium_maltaromaticum_A35_bc79__testmultiplegenomes.RAST.CDS.2873) or (Carnobacterium_maltaromaticum_A35_bc79__testmultiplegenomes.RAST.CDS.2707 or Carnobacterium_maltaromaticum_A35_bc79__testmultiplegenomes.RAST.CDS.502 or Carnobacterium_maltaromaticum_A35_bc79__testmultiplegenomes.RAST.CDS.501) or Carnobacterium_maltaromaticum_A35_bc79__testmultiplegenomes.RAST.CDS.2870 or Carnobacterium_maltaromaticum_A35_bc79__testmultiplegenomes.RAST.CDS.2708 or Carnobacterium_maltaromaticum_A35_bc79__testmultiplegenomes.RAST.CDS.2869

32. nonpolar amino acid transporting ATPase, EC 3.6.3.22
   ATP [cytosol] + H2O [cytosol] + L-Isoleucine [extracellular space] -> ADP [cytosol] + Phosphate [cytosol] + H+ [cytosol] + L-Isoleucine [cytosol]
   Genes: Carnobacterium_maltaromaticum_A35_bc79__testmultiplegenomes.RAST.CDS.1012 or (Carnobacterium_maltaromaticum_A35_bc79__testmultiplegenomes.RAST.CDS.1013 or Carnobacterium_maltaromaticum_A35_bc79__testmultiplegenomes.RAST.CDS.1014) or (Carnobacterium_maltaromaticum_A35_bc79__testmultiplegenomes.RAST.CDS.1009 or Carnobacterium_maltaromaticum_A35_bc79__testmultiplegenomes.RAST.CDS.1010) or Carnobacterium_maltaromaticum_A35_bc79__testmultiplegenomes.RAST.CDS.1011 or Carnobacterium_maltaromaticum_A35_bc79__testmultiplegenomes.RAST.CDS.1015

33. TRANS RXNBWI 115637cemaizeexpILE
   H+ [extracellular space] + L-Isoleucine [extracellular space] <-> H+ [cytosol] + L-Isoleucine [cytosol]
   Genes: unknown gene

34. Glycine betaine transport via ABC system, EC 3.A.1.12.-
   ATP [cytosol] + H2O [cytosol] + Glycine betaine [extracellular space] -> ADP [cytosol] + Phosphate [cytosol] + H+ [cytosol] + Glycine betaine [cytosol]
   Genes: (Carnobacterium_maltaromaticum_A35_bc79__testmultiplegenomes.RAST.CDS.1689 or Carnobacterium_maltaromaticum_A35_bc79__testmultiplegenomes.RAST.CDS.1227 or Carnobacterium_maltaromaticum_A35_bc79__testmultiplegenomes.RAST.CDS.1228) or ((Carnobacterium_maltaromaticum_A35_bc79__testmultiplegenomes.RAST.CDS.1226 or Carnobacterium_maltaromaticum_A35_bc79__testmultiplegenomes.RAST.CDS.1687 or Carnobacterium_maltaromaticum_A35_bc79__testmultiplegenomes.RAST.CDS.1688) and (Carnobacterium_maltaromaticum_A35_bc79__testmultiplegenomes.RAST.CDS.1686 or Carnobacterium_maltaromaticum_A35_bc79__testmultiplegenomes.RAST.CDS.1226) and (Carnobacterium_maltaromaticum_A35_bc79__testmultiplegenomes.RAST.CDS.1227 or Carnobacterium_maltaromaticum_A35_bc79__testmultiplegenomes.RAST.CDS.1228 or Carnobacterium_maltaromaticum_A35_bc79__testmultiplegenomes.RAST.CDS.1689))

35. D methionine transport via ABC system, EC 7.4.2.j
   ATP [cytosol] + H2O [cytosol] + D-Methionine [extracellular space] -> ADP [cytosol] + Phosphate [cytosol] + H+ [cytosol] + D-Methionine [cytosol]
   Genes: (Carnobacterium_maltaromaticum_A35_bc79__testmultiplegenomes.RAST.CDS.1163 or Carnobacterium_maltaromaticum_A35_bc79__testmultiplegenomes.RAST.CDS.3335 or Carnobacterium_maltaromaticum_A35_bc79__testmultiplegenomes.RAST.CDS.1162) and (Carnobacterium_maltaromaticum_A35_bc79__testmultiplegenomes.RAST.CDS.1164 or Carnobacterium_maltaromaticum_A35_bc79__testmultiplegenomes.RAST.CDS.1165 or Carnobacterium_maltaromaticum_A35_bc79__testmultiplegenomes.RAST.CDS.212 or Carnobacterium_maltaromaticum_A35_bc79__testmultiplegenomes.RAST.CDS.3336)

36. Choline ABC transport
   ATP [cytosol] + H2O [cytosol] + Choline sulfate [extracellular space] -> ADP [cytosol] + Phosphate [cytosol] + H+ [cytosol] + Choline sulfate [cytosol]
   Genes: Carnobacterium_maltaromaticum_A35_bc79__testmultiplegenomes.RAST.CDS.1721

37. ferrichrome transport via ABC system
   ATP [cytosol] + H2O [cytosol] + Ferrichrome [extracellular space] -> ADP [cytosol] + Phosphate [cytosol] + H+ [cytosol] + Ferrichrome [cytosol]
   Genes: (Carnobacterium_maltaromaticum_A35_bc79__testmultiplegenomes.RAST.CDS.3593 or Carnobacterium_maltaromaticum_A35_bc79__testmultiplegenomes.RAST.CDS.2013 or Carnobacterium_maltaromaticum_A35_bc79__testmultiplegenomes.RAST.CDS.2014) or (Carnobacterium_maltaromaticum_A35_bc79__testmultiplegenomes.RAST.CDS.1501 and Carnobacterium_maltaromaticum_A35_bc79__testmultiplegenomes.RAST.CDS.1503 and (Carnobacterium_maltaromaticum_A35_bc79__testmultiplegenomes.RAST.CDS.1499 or Carnobacterium_maltaromaticum_A35_bc79__testmultiplegenomes.RAST.CDS.1498))

38. Crotono betaine ABC transport
   ATP [cytosol] + H2O [cytosol] + ctbt [extracellular space] -> ADP [cytosol] + Phosphate [cytosol] + H+ [cytosol] + ctbt [cytosol]
   Genes: (Carnobacterium_maltaromaticum_A35_bc79__testmultiplegenomes.RAST.CDS.1227 or Carnobacterium_maltaromaticum_A35_bc79__testmultiplegenomes.RAST.CDS.1228 or Carnobacterium_maltaromaticum_A35_bc79__testmultiplegenomes.RAST.CDS.1689) and (Carnobacterium_maltaromaticum_A35_bc79__testmultiplegenomes.RAST.CDS.1226 or Carnobacterium_maltaromaticum_A35_bc79__testmultiplegenomes.RAST.CDS.1686) and (Carnobacterium_maltaromaticum_A35_bc79__testmultiplegenomes.RAST.CDS.1688 or Carnobacterium_maltaromaticum_A35_bc79__testmultiplegenomes.RAST.CDS.1687 or Carnobacterium_maltaromaticum_A35_bc79__testmultiplegenomes.RAST.CDS.1226)

39. Butyro betaine ABC transport
   ATP [cytosol] + H2O [cytosol] + butb [extracellular space] -> ADP [cytosol] + Phosphate [cytosol] + H+ [cytosol] + butb [cytosol]
   Genes: (Carnobacterium_maltaromaticum_A35_bc79__testmultiplegenomes.RAST.CDS.1689 or Carnobacterium_maltaromaticum_A35_bc79__testmultiplegenomes.RAST.CDS.1227 or Carnobacterium_maltaromaticum_A35_bc79__testmultiplegenomes.RAST.CDS.1228) and (Carnobacterium_maltaromaticum_A35_bc79__testmultiplegenomes.RAST.CDS.1226 or Carnobacterium_maltaromaticum_A35_bc79__testmultiplegenomes.RAST.CDS.1686) and (Carnobacterium_maltaromaticum_A35_bc79__testmultiplegenomes.RAST.CDS.1687 or Carnobacterium_maltaromaticum_A35_bc79__testmultiplegenomes.RAST.CDS.1226 or Carnobacterium_maltaromaticum_A35_bc79__testmultiplegenomes.RAST.CDS.1688)

40. ATP phosphohydrolase ferric ion transporting, EC 3.6.3.30, 7.2.2.e
   ATP [cytosol] + H2O [cytosol] + Iron (Fe3+) [extracellular space] -> ADP [cytosol] + Phosphate [cytosol] + H+ [cytosol] + Iron (Fe3+) [cytosol]
   Genes: unknown gene

41. Uracil permease, EC 2.A.40.-.-
   H+ [extracellular space] + Uracil [extracellular space] <-> H+ [cytosol] + Uracil [cytosol]
   Genes: Carnobacterium_maltaromaticum_A35_bc79__testmultiplegenomes.RAST.CDS.2034 or Carnobacterium_maltaromaticum_A35_bc79__testmultiplegenomes.RAST.CDS.2034

42. TRANS RXNBWI 115572cemaizeexpHYPOXANTHINE
   H+ [extracellular space] + Hypoxanthine [extracellular space] <-> H+ [cytosol] + Hypoxanthine [cytosol]
   Genes: (Carnobacterium_maltaromaticum_A35_bc79__testmultiplegenomes.RAST.CDS.1316 or Carnobacterium_maltaromaticum_A35_bc79__testmultiplegenomes.RAST.CDS.1317) or (Carnobacterium_maltaromaticum_A35_bc79__testmultiplegenomes.RAST.CDS.3255 or Carnobacterium_maltaromaticum_A35_bc79__testmultiplegenomes.RAST.CDS.3256)

43. TRANS RXN 206ce, EC 2.A.40.-.-
   H+ [extracellular space] + Xanthine [extracellular space] <-> H+ [cytosol] + Xanthine [cytosol]
   Genes: Carnobacterium_maltaromaticum_A35_bc79__testmultiplegenomes.RAST.CDS.1036

44. TRANS RXNBWI 115525cemaizeexpNA plus
   2 H+ [cytosol] + Sodium [extracellular space] <-> 2 H+ [extracellular space] + Sodium [cytosol]
   Genes: (Carnobacterium_maltaromaticum_A35_bc79__testmultiplegenomes.RAST.CDS.3731 or Carnobacterium_maltaromaticum_A35_bc79__testmultiplegenomes.RAST.CDS.2496 or Carnobacterium_maltaromaticum_A35_bc79__testmultiplegenomes.RAST.CDS.463 or Carnobacterium_maltaromaticum_A35_bc79__testmultiplegenomes.RAST.CDS.2790 or Carnobacterium_maltaromaticum_A35_bc79__testmultiplegenomes.RAST.CDS.464 or Carnobacterium_maltaromaticum_A35_bc79__testmultiplegenomes.RAST.CDS.2789) or (Carnobacterium_maltaromaticum_A35_bc79__testmultiplegenomes.RAST.CDS.2789 or Carnobacterium_maltaromaticum_A35_bc79__testmultiplegenomes.RAST.CDS.464 or Carnobacterium_maltaromaticum_A35_bc79__testmultiplegenomes.RAST.CDS.463 or Carnobacterium_maltaromaticum_A35_bc79__testmultiplegenomes.RAST.CDS.2790 or Carnobacterium_maltaromaticum_A35_bc79__testmultiplegenomes.RAST.CDS.3731 or Carnobacterium_maltaromaticum_A35_bc79__testmultiplegenomes.RAST.CDS.2496) or (Carnobacterium_maltaromaticum_A35_bc79__testmultiplegenomes.RAST.CDS.764 or Carnobacterium_maltaromaticum_A35_bc79__testmultiplegenomes.RAST.CDS.763 or Carnobacterium_maltaromaticum_A35_bc79__testmultiplegenomes.RAST.CDS.762) or Carnobacterium_maltaromaticum_A35_bc79__testmultiplegenomes.RAST.CDS.4221 or Carnobacterium_maltaromaticum_A35_bc79__testmultiplegenomes.RAST.CDS.4222 or Carnobacterium_maltaromaticum_A35_bc79__testmultiplegenomes.RAST.CDS.4220 or (Carnobacterium_maltaromaticum_A35_bc79__testmultiplegenomes.RAST.CDS.778 or Carnobacterium_maltaromaticum_A35_bc79__testmultiplegenomes.RAST.CDS.777) or (Carnobacterium_maltaromaticum_A35_bc79__testmultiplegenomes.RAST.CDS.1420 or Carnobacterium_maltaromaticum_A35_bc79__testmultiplegenomes.RAST.CDS.247) or Carnobacterium_maltaromaticum_A35_bc79__testmultiplegenomes.RAST.CDS.3236 or Carnobacterium_maltaromaticum_A35_bc79__testmultiplegenomes.RAST.CDS.1722 or Carnobacterium_maltaromaticum_A35_bc79__testmultiplegenomes.RAST.CDS.1724 or Carnobacterium_maltaromaticum_A35_bc79__testmultiplegenomes.RAST.CDS.3755